1380768.3 (emmamglass/PATHGENN): Fructose and mannose metabolism
Organism: Campylobacter jejuni subsp. jejuni 00-2538
6 reactions and 8 genes.
The model file names no subsystems; reactions are grouped by the subsystem or pathway that their identifiers have in BiGG, VMH, KEGG or MetaCyc, so a group may be only a fragment of its pathway.
The model names genes by KEGG entries, such as twi:Thewi_0157. These are probably homologs, not this organism's own genes.

- D-Mannose1-phosphate <=> D-mannose-6-phosphate in the cytosol. D-Mannose 6-phosphate 1,6-phosphomutase (EC 5.4.2.8), encoded by cje:Cj1407c.
- D-Allose 6-phosphate <=> Allulose 6-phosphate in the cytosol. D-Allose-6-Phosphate Aldose-Ketose-Isomerase (EC 5.3.1.-), encoded by twi:Thewi_0157 or cje:Cj0925 or pcay:FRD00_24375.
- GDP-4-dehydro-D-rhamnose + NADPH + H+ <=> GDP-L-fucose + NADP in the cytosol. GDP-L-fucose synthase (EC 1.1.1.271), encoded by cje:Cj1428c.
- L-Fucose + NAD <=> L-Fucono-1,5-lactone + NADH + H+ in the cytosol. L-fucose:NAD+ 1-oxidoreductase (EC 1.1.1.122), encoded by cje:Cj0485.
- D-fructose-1-phosphate <=> D-Glyceraldehyde + Glycerone-phosphate in the cytosol. D-Fructose 1-phosphate D-glyceraldehyde-3-phosphate-lyase (EC 4.1.2.13), encoded by cje:Cj0597.
- GTP + D-Mannose1-phosphate => GDP-mannose + PPi in the cytosol. Mannose-1-Phosphate Guanylyltransferase (EC 2.7.7.13), encoded by ful:C4N20_04100.

Genes: cje:Cj1407c, twi:Thewi_0157, cje:Cj0925, pcay:FRD00_24375, cje:Cj1428c, cje:Cj0485, cje:Cj0597, ful:C4N20_04100